Transport in Gardnerella vaginalis
Subsystem of 2702.501 (emmamglass/bacterialvaginosis_interactions), a genome-scale metabolic model of Gardnerella vaginalis. It holds 63 reactions.
The model file names no subsystems; reactions are grouped by the subsystem or pathway that their identifiers have in BiGG, VMH, KEGG or MetaCyc, so a group may be only a fragment of its pathway.

- H+ [extracellular] + Sulfite [extracellular] ⇌ H+ [cytosol] + Sulfite [cytosol]. sulfate transport exchange via proton symport, no gene assigned.
- 5-Methyltetrahydrofolate [extracellular] ⇌ 5-Methyltetrahydrofolate [cytosol]. 5-Methyltetrahydrofolate mitochondrial transport via diffusion, no gene assigned.
- Selenocysteine [extracellular] ⇌ Selenocysteine [cytosol]. TRANS-RXN0-480.cp, no gene assigned.
- L-ala-L-his [extracellular] ⇌ L-ala-L-his [cytosol]. Dipeptide transport (ala-his), no gene assigned.
- Oxaloacetate [extracellular] + Citrate [extracellular] ⇌ Citrate [cytosol] + Oxaloacetate [cytosol]. Dicarboxylate/tricarboxylate carrier (oaa:cit), no gene assigned.
- H+ [extracellular] + Citrate [extracellular] + Co2+ [extracellular] ⇌ H+ [cytosol] + Citrate [cytosol] + Co2+ [cytosol]. citrate transport in via Co complex, no gene assigned.
- methymenaquinol 7 [extracellular] + 2 Co3+ [extracellular] ⇌ 2 H+ [cytosol] + 2 Co2+ [cytosol] + methylmenaquinone 7 [cytosol]. Co(III) Reductase: S. oneidensis, no gene assigned.
- 3 methymenaquinol 7 [extracellular] + Sulfite [extracellular] ⇌ 3 methylmenaquinone 7 [cytosol] + 3 H2O [cytosol] + H2S [cytosol]. Sulfite Reductase (methylmenaquinone), no gene assigned.
- Tetrathionate [extracellular] + methymenaquinol 7 [extracellular] ⇌ 2 H2S2O3 [cytosol] + methylmenaquinone 7 [cytosol]. Tetrathionate Reductase, no gene assigned.
- 2 fe3 [extracellular] + methymenaquinol 7 [extracellular] ⇌ 2 H+ [cytosol] + 2 Fe2+ [cytosol] + methylmenaquinone 7 [cytosol]. Fe (III) Reductase (methylmenaquinone 7: 2H per 2 e-), no gene assigned.
- Farnesyldiphosphate [extracellular] ⇌ Farnesyldiphosphate [cytosol]. farnesyl diphosphate transport (mitochondrial), no gene assigned.
- fructoselysine [extracellular] + H+ [extracellular] ⇌ fructoselysine [cytosol] + H+ [cytosol]. Fructoselysine transport via proton symport (periplasm), no gene assigned.
- fructoselysine [extracellular] ⇌ fructoselysine [cytosol]. fructoselysine transporter via diffusion (extracellular), no gene assigned.
- 3MOP [extracellular] ⇌ 3MOP [cytosol]. 3-Methyl-2-oxopentanoate transport, diffusion, mitochondrial, no gene assigned.
- 3-Methyl-2-oxobutanoate [extracellular] ⇌ 3-Methyl-2-oxobutanoate [cytosol]. rxn11316, no gene assigned.
- Ca2+ [extracellular] + H+ [extracellular] ⇌ Ca2+ [cytosol] + H+ [cytosol]. calcium transport in/out via proton antiporter (EC 2.A.19.-.-), no gene assigned.
- Supraene [extracellular] ⇌ Supraene [cytosol]. squalene endoplamic reticular transport, no gene assigned.
- Acetyl-ACP [extracellular] ⇌ Acetyl-ACP [cytosol]. Acyl-[acyl-carrier-protein] transporter, mitochondrial, no gene assigned.
- hexadecanoyl-acp [extracellular] ⇌ hexadecanoyl-acp [cytosol]. Acyl-[acyl-carrier-protein] transporter, no gene assigned.
- UDP-N-acetylglucosamine [extracellular] ⇌ UDP-N-acetylglucosamine [cytosol]. UDP-N-acetyl-D-glucosamine transport via diffusion (extracellular to periplasm), no gene assigned.
- Mn2+ [extracellular] + H+ [extracellular] ⇌ Mn2+ [cytosol] + H+ [cytosol]. manganese transport in via proton symport (EC 2.A.55.-.-), no gene assigned.
- L-Prolinylglycine [extracellular] ⇌ L-Prolinylglycine [cytosol]. L-Prolinylglycine transport via diffusion (extracellular to periplasm), no gene assigned.
- Mg [extracellular] + 2 H+ [extracellular] ⇌ 2 H+ [cytosol] + Mg [cytosol]. magnesium (Mg+2) transport in/out via proton antiport (periplasm), no gene assigned.
- L-met-L-ala [extracellular] ⇌ L-met-L-ala [cytosol]. Dipeptide transport (met-ala), no gene assigned.
- Dethiobiotin [extracellular] ⇌ Dethiobiotin [cytosol]. Transport of dethiobiotin, mitochondrial, no gene assigned.
- FADH2 [extracellular] ⇌ FADH2 [cytosol]. Intracellular_FADH2_transport, no gene assigned.
- L-ala-L-leu [extracellular] ⇌ L-ala-L-leu [cytosol]. Dipeptide transport (ala-leu), no gene assigned.
- tetracosanoate [extracellular] ⇌ tetracosanoate [cytosol]. fatty acid peroxisomal transport, no gene assigned.
- TPP [extracellular] ⇌ TPP [cytosol]. Mitochondrial thiamine pyrophosphate carrier 1, no gene assigned.
- Ala-Ala [extracellular] ⇌ Ala-Ala [cytosol]. Trans-Rxnbwi-115486.Ce.Maizeexp.D-Ala-D-Ala_D-Ala-D-Ala, no gene assigned.
- Selenite [extracellular] + H2O [extracellular] + ATP [cytosol] ⇌ ADP [cytosol] + Phosphate [cytosol] + H+ [cytosol] + Selenite [cytosol]. TRANS-RXN0-479.cp, no gene assigned.
- Sulfate [extracellular] + 2 Na+ [extracellular] ⇌ Sulfate [cytosol] + 2 Na+ [cytosol]. sulfate transport via sodium symport, no gene assigned.
- Sphinganine 1-phosphate [extracellular] ⇌ Sphinganine 1-phosphate [cytosol]. sphinganine 1-phosphate endoplasmic reticular transport, no gene assigned.
- Quinolinate [extracellular] ⇌ Quinolinate [cytosol]. Quinolinate reversible mitochondrial transport, no gene assigned.
- Malonyl-CoA [extracellular] ⇌ Malonyl-CoA [cytosol]. -, no gene assigned.
- 3-Oxalomalate [extracellular] + 3 H+ [extracellular] ⇌ 3 H+ [cytosol] + 3-Oxalomalate [cytosol]. 3-Oxalomalate transport via proton symport, no gene assigned.
- dAMP [extracellular] ⇌ dAMP [cytosol]. dAMP transport via diffusion (extracellular to periplasm), no gene assigned.
- 2 Cl- [extracellular] + H+ [extracellular] ⇌ H+ [cytosol] + 2 Cl- [cytosol]. Chloride/Proton Antiport, no gene assigned.
- H+ [extracellular] + Celloheptaose [extracellular] ⇌ H+ [cytosol] + Celloheptaose [cytosol]. Trans-Rxnavi-26524.Ce.Brachyexp.Cpd0-1133_Cpd0-1133, no gene assigned.
- Tetradecenoyl-CoA [extracellular] + H2O [extracellular] + ATP [cytosol] ⇌ ADP [cytosol] + Phosphate [cytosol] + H+ [cytosol] + Tetradecenoyl-CoA [cytosol]. fatty acid peroxisomal transport via ABC system, no gene assigned.
- Farnesylfarnesylgeraniol [extracellular] ⇌ Farnesylfarnesylgeraniol [cytosol]. all-trans-Octaprenyl diphosphate, no gene assigned.
- L-alanine-D-glutamate-meso-2,6-diaminoheptanedioate-D-alanine [extracellular] ⇌ L-alanine-D-glutamate-meso-2,6-diaminoheptanedioate-D-alanine [cytosol]. LalaDgluMdapDala (pentapeptide) transport via diffusion (extracellular to periplasm), no gene assigned.
- L-ala-L-gln [extracellular] ⇌ L-ala-L-gln [cytosol]. Dipeptide transport (ala-gln), no gene assigned.
- Catechol [extracellular] ⇌ Catechol [cytosol]. catechol transport via diffusion (extracellular to periplasm), no gene assigned.
- 2 H+ [extracellular] + 2 L-Cysteine [extracellular] ⇌ 2 H+ [cytosol] + 2 L-Cysteine [cytosol]. Cotransport of L-cysteine and H+, no gene assigned.
- 2 L-Methionine [extracellular] + 2 H+ [extracellular] ⇌ 2 L-Methionine [cytosol] + 2 H+ [cytosol]. Cotransport of L-methionine and H+, no gene assigned.
- L-Glutamate [extracellular] + L-Aspartate [extracellular] ⇌ L-Glutamate [cytosol] + L-Aspartate [cytosol]. aspartate-glutamate peroxisomal shuttle, no gene assigned.
- L-Glutamate [extracellular] + L-Proline [extracellular] ⇌ L-Glutamate [cytosol] + L-Proline [cytosol]. -, no gene assigned.
- D-Glucose [extracellular] + Phosphoenolpyruvate [cytosol] → Pyruvate [cytosol] + D-glucose-6-phosphate [cytosol]. D-Glucose Transport Via Pep:Pyr Pts, no gene assigned.
- 2 Glycine [extracellular] + 2 H+ [extracellular] ⇌ 2 Glycine [cytosol] + 2 H+ [cytosol]. Cotransport of L-glycine and H+, no gene assigned.
- L-Arginine [extracellular] + L-Glutamine [extracellular] ⇌ L-Arginine [cytosol] + L-Glutamine [cytosol]. sodium independent glutamine/arginine exchange, no gene assigned.
- L-Isoleucine [extracellular] + Na+ [extracellular] ⇌ L-Isoleucine [cytosol] + Na+ [cytosol]. L-Isoleucine Transport In Via Sodium Symport, no gene assigned.
- 2 L-Alanine [extracellular] + 2 H+ [extracellular] ⇌ 2 L-Alanine [cytosol] + 2 H+ [cytosol]. Cotransport of L-alanine and H+, no gene assigned.
- H+ [extracellular] + L-Threonine [extracellular] ⇌ H+ [cytosol] + L-Threonine [cytosol]. Trans-Rxnbwi-115637.Ce.Maizeexp.Thr_Thr, no gene assigned.
- 2 H+ [extracellular] + 2 L-Histidine [extracellular] ⇌ 2 H+ [cytosol] + 2 L-Histidine [cytosol]. Cotransport of L-histidine and H+, no gene assigned.
- 2 H+ [extracellular] + 2 L-Leucine [extracellular] ⇌ 2 H+ [cytosol] + 2 L-Leucine [cytosol]. Cotransport of L-leucine and H+, no gene assigned.
- L-Tyrosine [extracellular] + H+ [extracellular] ⇌ H+ [cytosol] + L-Tyrosine [cytosol]. Trans-Rxnbwi-115637.Ce.Maizeexp.Tyr_Tyr (EC 2.A.3.1.-), no gene assigned.
- 2 L-Phenylalanine [extracellular] + 2 H+ [extracellular] ⇌ 2 L-Phenylalanine [cytosol] + 2 H+ [cytosol]. Cotransport of L-phenylalanine and H+, no gene assigned.
- 2 L-Serine [extracellular] + 2 H+ [extracellular] ⇌ 2 L-Serine [cytosol] + 2 H+ [cytosol]. Cotransport of L-serine and H+, no gene assigned.
- L-Lysine [extracellular] ⇌ L-Lysine [cytosol]. L-lysine transport via diffusion (extracellular to periplasm), no gene assigned.
- L-Tryptophan [extracellular] ⇌ L-Tryptophan [cytosol]. tryptophan uptake, no gene assigned.
- L-Valine [extracellular] + Na+ [extracellular] ⇌ L-Valine [cytosol] + Na+ [cytosol]. L-Valine Transport In Via Sodium Symport, no gene assigned.
- L-Asparagine [extracellular] ⇌ L-Asparagine [cytosol]. Trans-Rxnbwi-115362.Ce.Maizeexp.Asn_Asn, no gene assigned.